Transport, Outer Membrane Porin in an organism or community that the file does not name
Subsystem of ModelinRefCondition_4mpetz (SystemsBioinformatics/cbmpy), a genome-scale metabolic model of an organism or community that the file does not name. It holds 44 reactions.
The model file names no subsystems; reactions are grouped by the subsystem or pathway that their identifiers have in BiGG, VMH, KEGG or MetaCyc, so a group may be only a fragment of its pathway.

reaction | equation | compartment | EC | gene rule | PMID
CA2tex: calcium (Ca+2) transport via diffusion (extracellular to periplasm) | Calcium [extracellular space] ⇌ Calcium [periplasm] | several | 3.6.3.8 | - | -
GLUtex: L-glutamate transport via diffusion (extracellular to periplasm) | L-Glutamate [extracellular space] ⇌ L-Glutamate [periplasm] | several | - | - | -
GLYtex: Glycine transport via diffusion (extracellular to periplasm) | Glycine [extracellular space] ⇌ Glycine [periplasm] | several | - | - | -
GLNtex: L-glutamine transport via diffusion (extracellular to periplasm) | L-Glutamine [extracellular space] ⇌ L-Glutamine [periplasm] | several | - | - | -
FE2tex: iron (II) transport via diffusion (extracellular to periplasm) | Fe2+ [extracellular space] ⇌ Fe2+ [periplasm] | several | - | - | -
MOBDtex: molybdate transport via diffusion (extracellular to periplasm) | Molybdate [extracellular space] ⇌ Molybdate [periplasm] | several | - | - | -
H2Otex: H2O transport via diffusion (extracellular to periplasm) | H2O [extracellular space] ⇌ H2O [periplasm] | several | - | - | -
Htex: proton transport via diffusion (extracellular to periplasm) | H+ [extracellular space] ⇌ H+ [periplasm] | several | - | - | -
MALtex: Malate transport via diffusion (extracellular to periplasm) | L-Malate [extracellular space] ⇌ L-Malate [periplasm] | several | - | - | -
PYRtex: pyruvate transport via diffusion (extracellular to periplasm) | Pyruvate [extracellular space] ⇌ Pyruvate [periplasm] | several | - | - | -
AKGtex: alpha-ketoglutarate transport via diffusion (extracellular to periplasm) | 2-Oxoglutarate [extracellular space] ⇌ 2-Oxoglutarate [periplasm] | several | - | - | -
H2tex: hydrogen transport | H2 [extracellular space] ⇌ H2 [periplasm] | several | - | - | -
SUCRtex: sucrose transport transport via diffusion (extracellular to periplasm) | Sucrose [extracellular space] ⇌ Sucrose [periplasm] | several | - | - | -
GLCtex: glucose transport via diffusion (extracellular to periplasm) | D-Glucose [extracellular space] ⇌ D-Glucose [periplasm] | several | - | - | -
LEUtex: L-leucine transport via diffusion (extracellular to periplasm) | L-Leucine [extracellular space] ⇌ L-Leucine [periplasm] | several | - | - | -
CU2tex: copper (Cu+2) transport via diffusion (extracellular to periplasm) | Cu2+ [extracellular space] ⇌ Cu2+ [periplasm] | several | - | - | -
ALAtex: L-alanine transport via diffusion (extracellular to periplasm) | L-Alanine [extracellular space] ⇌ L-Alanine [periplasm] | several | - | - | -
NH4tex: ammonia transport via diffusion (extracellular to periplasm) | Ammonium [extracellular space] ⇌ Ammonium [periplasm] | several | - | - | -
ARGtex: L-arginine transport via diffusion (extracellular to periplasm) | L-Arginine [extracellular space] ⇌ L-Arginine [periplasm] | several | - | - | -
SO4tex: sulfate transport via diffusion (extracellular to periplasm) | Sulfate [extracellular space] ⇌ Sulfate [periplasm] | several | - | - | -
SPMDtex: spermidine transport via diffusion (extracellular to periplasm) | Spermidine [extracellular space] ⇌ Spermidine [periplasm] | several | - | - | -
PROtex: L-proline transport via diffusion (extracellular to periplasm) | L-Proline [extracellular space] ⇌ L-Proline [periplasm] | several | - | - | -
PTRCtex: putrescine transport via diffusion (extracellular to periplasm) | Putrescine [extracellular space] ⇌ Putrescine [periplasm] | several | - | - | -
ETOHtex: Ethanol transport via diffusion (extracellular to periplasm) | Ethanol [extracellular space] ⇌ Ethanol [periplasm] | several | - | - | -
HIStex: L-histidine transport via diffusion (extracellular to periplasm) | L-Histidine [extracellular space] ⇌ L-Histidine [periplasm] | several | - | - | -
O2tex: oxygen transport via diffusion (extracellular to periplasm) | O2 [extracellular space] ⇌ O2 [periplasm] | several | - | - | -
FE3tex: iron (III) transport via diffusion (extracellular to periplasm) | Fe3+ [extracellular space] ⇌ Fe3+ [periplasm] | several | - | - | -
ACtex: acetate transport via diffusion (extracellular to periplasm) | Acetate [extracellular space] ⇌ Acetate [periplasm] | several | - | - | -
MNtex: Manganese (Mn+2) transport via diffusion (extracellular to periplasm) | Mn2+ [extracellular space] ⇌ Mn2+ [periplasm] | several | - | - | -
NAtex: sodium transport via diffusion (extracellular to periplasm) | Sodium [extracellular space] ⇌ Sodium [periplasm] | several | - | - | -
LYStex: L-lysine transport via diffusion (extracellular to periplasm) | L-Lysine [extracellular space] ⇌ L-Lysine [periplasm] | several | - | - | -
UREAtex: Urea transport via diffusion (extracellular to periplasm) | Urea [extracellular space] ⇌ Urea [periplasm] | several | - | - | -
NO3tex: nitrate transport via diffusion (extracellular to periplasm) | Nitrate [extracellular space] ⇌ Nitrate [periplasm] | several | - | - | -
FUMtex: fumarate transport via diffusion (extracellular to periplasm) | Fumarate [extracellular space] ⇌ Fumarate [periplasm] | several | - | - | -
FRUtex: D-fructose transport via diffusion (extracellular to periplasm) | D-Fructose [extracellular space] ⇌ D-Fructose [periplasm] | several | - | - | -
COBALT2tex: cobalt (Co+2) transport via diffusion (extracellular to periplasm) | Co2+ [extracellular space] ⇌ Co2+ [periplasm] | several | - | - | -
SUCCtex: succinate transport via diffusion (extracellular to periplasm) | Succinate [extracellular space] ⇌ Succinate [periplasm] | several | - | - | -
CYNTtex: Cyanate transport via diffusion (extracellular to periplasm) | Cyanate [extracellular space] ⇌ Cyanate [periplasm] | several | - | - | -
PItex: phosphate transport via diffusion (extracellular to periplasm) | Phosphate [extracellular space] ⇌ Phosphate [periplasm] | several | - | - | -
CITtex: citrate transport via diffusion (extracellular to periplasm) | Citrate [extracellular space] ⇌ Citrate [periplasm] | several | - | - | -
SERtex: L-serine transport via diffusion (extracellular to periplasm) | L-Serine [extracellular space] ⇌ L-Serine [periplasm] | several | - | - | -
CO2tex: CO2 transport via diffusion (extracellular to periplasm) | CO2 [extracellular space] ⇌ CO2 [periplasm] | several | - | - | -
Zn2tex: zinc (Zn+2) transport via diffusion (extracellular to periplasm) | Zinc [extracellular space] ⇌ Zinc [periplasm] | several | - | - | -
MG2tex: magnesium (Mg+2) transport via diffusion (extracellular to periplasm) | magnesium [extracellular space] ⇌ magnesium [periplasm] | several | - | - | -